Cardiolipin Biosynthesis CL(18:1(9Z)/16:1(9Z)/18:2(9Z,12Z)/20:5(5Z,8Z,11Z,14Z,17Z)) (SMP0214299)

Organism: Homo sapiens
Category: Metabolite Pathway / Metabolic

Description:
Cardiolipin (CL) is an important component of the inner mitochondrial membrane where it constitutes about 20% of the total lipid composition. It is essential for the optimal function of numerous enzymes that are involved in mitochondrial energy metabolism (Wikipedia). Cardiolipin biosynthesis occurs mainly in the mitochondria, but there also exists an alternative synthesis route for CDP-diacylglycerol that takes place in the endoplasmic reticulum. This second route may supplement this pathway. All membrane-localized enzymes are coloured dark green in the image. First, dihydroxyacetone phosphate (or glycerone phosphate) from glycolysis is used by the cytosolic enzyme glycerol-3-phosphate dehydrogenase [NAD(+)] to synthesize sn-glycerol 3-phosphate. Second, the mitochondrial outer membrane enzyme glycerol-3-phosphate acyltransferase esterifies an acyl-group to the sn-1 position of sn-glycerol 3-phosphate to form 1-acyl-sn-glycerol 3-phosphate (lysophosphatidic acid or LPA). Third, the enzyme 1-acyl-sn-glycerol-3-phosphate acyltransferase converts LPA into phosphatidic acid (PA or 1,2-diacyl-sn-glycerol 3-phosphate) by esterifying an acyl-group to the sn-2 position of the glycerol backbone. PA is then transferred to the inner mitochondrial membrane to continue cardiolipin synthesis. Fourth, magnesium-dependent phosphatidate cytidylyltransferase catalyzes the conversion of PA into CDP-diacylglycerol. Fifth, CDP-diacylglycerol--glycerol-3-phosphate 3-phosphatidyltransferase synthesizes phosphatidylglycerophosphate (PGP). Sixth, phosphatidylglycerophosphatase and protein-tyrosine phosphatase dephosphorylates PGP to form phosphatidylglycerol (PG). Last, cardiolipin synthase catalyzes the synthesis of cardiolipin by transferring a phosphatidyl group from a second CDP-diacylglycerol to PG. It requires a divalent metal cation cofactor.

Reactions among these elements:
1. Dihydroxyacetone phosphate + NADH => Glycerol 3-phosphate + NAD; catalyst: Glycerol-3-phosphate dehydrogenase [NAD(+)], cytoplasmic (GPD1)
2. Oleoyl-CoA + Glycerol 3-phosphate => Coenzyme A + LysoPA(18:1(9Z)/0:0); catalyst: Glycerol-3-phosphate acyltransferase (GPAM), glycerol-3-phosphate acyltransferase
3. LysoPA(18:1(9Z)/0:0) + Palmitoleyl-CoA => PA(18:1(9Z)/16:1(9Z)) + Coenzyme A; catalyst: 1-Acyl-sn-glycerol-3-phosphate acyltransferase epsilon (AGPAT5)
4. Cytidine triphosphate + PA(18:1(9Z)/16:1(9Z)) => Pyrophosphate + CDP-DG(18:1(9Z)/16:1(9Z)); catalyst: Phosphatidate cytidylyltransferase 2 (CDS2)
5. CDP-DG(18:1(9Z)/16:1(9Z)) + Glycerol 3-phosphate => PGP(18:1(9Z)/16:1(9Z)) + Cytidine monophosphate; catalyst: CDP-diacylglycerol--glycerol-3-phosphate 3-phosphatidyltransferase, mitochondrial (PGS1)

Proteins:
Glycerol-3-phosphate dehydrogenase [NAD(+)], cytoplasmic (GPD1, P21695); 1-Acyl-sn-glycerol-3-phosphate acyltransferase epsilon (AGPAT5, Q9NUQ2); Phosphatidate cytidylyltransferase 2 (CDS2, O95674); CDP-diacylglycerol--glycerol-3-phosphate 3-phosphatidyltransferase, mitochondrial (PGS1, Q32NB8); Phosphatidylglycerophosphatase and protein-tyrosine phosphatase 1 (PTPMT1, Q8WUK0); Cardiolipin synthase (CRLS1, Q9UJA2); Glycerol-3-phosphate acyltransferase

Genes in the diagram:
GPAM

Metabolites:
CDP-DG(18:1(9Z)/16:1(9Z)); CDP-DG(18:2(9Z,12Z)/20:5(5Z,8Z,11Z,14Z,17Z)); Coenzyme A; Cytidine monophosphate; Cytidine triphosphate; Dihydroxyacetone phosphate; Glycerol 3-phosphate; Hydrogen Ion; LysoPA(18:1(9Z)/0:0); NAD; NADH; Oleoyl-CoA; PA(18:1(9Z)/16:1(9Z)); Palmitoleyl-CoA; PG(16:0/16:0); PGP(18:1(9Z)/16:1(9Z)); Phosphate; Pyrophosphate; Water

References:
PMID 16678169, PMID 21173190, PMID 22409430, PMID 16460752, PMID 24549054, PMID 7772607, PMID 14702039, PMID 17974005